Sulfur metabolism in Lactococcus garvieae Tac2
Subsystem of AGORA2 Lactococcus garvieae Tac2, a genome-scale metabolic model of Lactococcus garvieae Tac2, version 2.01. It holds 5 reactions and 12 genes.
Reactions are grouped by the subsystem they have in other AGORA2 strains.

reaction | equation | compartment | EC | gene rule | PMID
S-Alkyl-L-cysteine S-oxide alkyl-sulfenate-lyase | S-Alkyl-L-cysteine S-oxide <-> 2-aminoacrylic acid + Alkyl sulfenate | cytoplasm | - | WP_017371211.1 or C268_RS0110505 or C268_RS0110610 | -
thiol-containing-reductant:hydroperoxide oxidoreductase | 2 Aryl thiol + Hydroperoxide <-> Water + alcohol + Oxidized thiol-containing reductant (R-S-S-R) | cytoplasm | - | WP_004257218.1 or WP_017371115.1 | -
2-mercaptoethanesulfonate,acetoacetate:NADP+ oxidoreductase | Acetoacetate + Coenzyme M + Nicotinamide adenine dinucleotide phosphate <-> Carbon dioxide + Nicotinamide adenine dinucleotide phosphate - reduced + 2-(2-Oxopropylthio)ethanesulfonate | cytoplasm | - | WP_004258118.1 | -
Thioredoxin reductase (EC 1.8.1.9) | proton + Nicotinamide adenine dinucleotide phosphate - reduced + Oxidized thioredoxin <-> Nicotinamide adenine dinucleotide phosphate + Reduced thioredoxin | cytoplasm | 1.8.1.9 | C268_RS0107205 or C268_RS0106105 | -
Thiosulfate thiol sulfurtransferase | 2 Reduced glutathione + thiosulfate(2-) <-> Oxidized glutathione + Hydrogen sulfide + Sulfite | cytoplasm | - | WP_004259200.1 or WP_026063896.1 or WP_017370574.1 or C268_RS0102730 | -